Path2Models BMID000000141808: Glyoxylate and dicarboxylate metabolism
Organism: Mycoplasma genitalium (strain ATCC 33530 / G-37 / NCTC 10195)
7 reactions and 4 genes.
The model assigns no subsystems; reactions are grouped by the KEGG pathway of their KEGG reaction, so a group may be only a fragment of its pathway. Arrows are two-way because the pipeline did not curate directions.

1. 10-Formyltetrahydrofolate amidohydrolase, EC 3.5.1.10
   H2O + 10-formyltetrahydrofolate(2-) <=> H(+) + formate + (6S)-5,6,7,8-tetrahydrofolate  (intracellular)
   KEGG R00944

2. 5,10-Methylenetetrahydrofolate:glycine hydroxymethyltransferase, EC 2.1.2.1
   (6R)-5,10-methylenetetrahydrofolate + H2O + glycine <=> L-serine + (6S)-5,6,7,8-tetrahydrofolate  (intracellular)
   Genes: MG_394 or MetaCyc_GH2R_451_MONOMER
   KEGG R00945

3. L-Serine:glyoxylate aminotransferase, EC 2.6.1.45
   L-serine + glyoxylate <=> glycine + 3-hydroxypyruvate  (intracellular)
   Genes: MG_394
   KEGG R00588

4. glycine synthase, EC 1.4.4.2, 1.8.1.4, 2.1.2.10
   glycine + (6S)-5,6,7,8-tetrahydrofolate + NAD(+) <=> NADH(2-) + CO(2) + NH4(+) + (6R)-5,10-methylenetetrahydrofolate  (intracellular)
   Genes: MetaCyc_GH2R_299_MONOMER
   KEGG R01221

5. (S)-malate:NAD+ oxidoreductase, EC 1.1.1.299, 1.1.1.37, 1.1.1.38
   H(+) + NADH(2-) + oxaloacetate <=> NAD(+) + (S)-malate  (intracellular)
   Genes: MetaCyc_GH2R_513_MONOMER
   KEGG R00342

6. citrate hydro-lyase (cis-aconitate-forming), EC 4.2.1.3, 4.2.1.4
   H2O + cis-aconitate(3-) <=> citrate  (intracellular)
   KEGG R01325

7. acetyl-CoA:oxaloacetate C-acetyltransferase (thioester-hydrolysing), EC 2.3.3.1, 2.3.3.3, 4.1.3.7
   H2O + acetyl-CoA(4-) + oxaloacetate <=> H(+) + CoA + citrate  (intracellular)
   KEGG R00351